AGORA2 Streptococcus mutans TCI 116: N-glycan degradation
Organism: Streptococcus mutans TCI 116
4 reactions and 2 genes.

- CMP-N-acetyl-beta-neuraminate(2-) + alpha-N-acetylneuraminosyl-(2->3)-beta-D-galactosyl-(1->4)-beta-D-glucosylceramide(1-) ⇌ CMP + GD3 + H+ in the cytosol. CMP-N-acetylneuraminate:alpha-N-acetylneuraminyl-2,3-beta-D-galactoside alpha-2,8-N-acetylneuraminyltransferase, encoded by K5W_RS0102580.
- alpha-N-Acetylneuraminyl-2,3-beta-D-galactosyl-R + CMP-N-acetyl-beta-neuraminate(2-) ⇌ alpha-N-Acetylneuraminyl-2,8-alpha-N-acetylneuraminyl-2,3-beta-D- galactosyl-R + CMP + H+ in the cytosol. CMP-N-acetylneuraminate:alpha-N-acetylneuraminyl-2,3-beta-D-galactoside alpha-2,8-N-acetylneuraminyltransferase, encoded by K5W_RS0102580.
- N-acetylneuraminate + GT1b ⇌ GQ1 + H2O in the cytosol. Acylneuraminyl hydrolase, encoded by K5W_RS0104370.
- N-acetylneuraminate + D-galactosyl-N-acylsphingosine + H+ ⇌ N-Acetylneuraminyl-Galactosylceramide + H2O in the cytosol. Acylneuraminyl hydrolase, encoded by K5W_RS0104370.